phospholipid desaturation in Ectocarpus
Subsystem of phaeogem Ectocarpus sp3 FEMALE, a genome-scale metabolic model of Ectocarpus. It holds 3 reactions and 2 genes.

- 1-oleoyl-2-palmitoyl-phosphatidylglycerol + dioxygen + 2 a reduced ferredoxin [iron-sulfur] cluster + 2 H+ -> 1-oleoyl-2-(3E)-hexadecenoyl-phosphatidylglycerol + 2 H2O + 2 an oxidized ferredoxin [iron-sulfur] cluster in the cytosol. RXN-1725, encoded by (Ecto_sp3_F_contig1125_1092_1) or (Ecto_sp3_F_contig7968_16144_1).
- 1-linoleoyl-2-palmitoyl-phosphatidylglycerol + dioxygen + 2 a reduced ferredoxin [iron-sulfur] cluster + 2 H+ -> 1-linoleoyl-2-(3E)-hexadecenoyl-phosphatidylglycerol + 2 H2O + 2 an oxidized ferredoxin [iron-sulfur] cluster in the cytosol. RXN-8318, encoded by (Ecto_sp3_F_contig7968_16144_1) or (Ecto_sp3_F_contig1125_1092_1).
- 2 H+ + 1-α-linolenoyl-2-palmitoyl-phosphatidylglycerol + dioxygen + 2 a reduced ferredoxin [iron-sulfur] cluster -> 2 an oxidized ferredoxin [iron-sulfur] cluster + 1-α-linolenoyl-2-(3E)-hexadecenoyl-phosphatidylglycerol + 2 H2O in the cytosol. RXN-8319, encoded by (Ecto_sp3_F_contig1125_1092_1) or (Ecto_sp3_F_contig7968_16144_1).